GLYCOSPHINGOLIPID METABOLISM in an organism or community that the file does not name
Subsystem of Reduced_model_CF_ZeLa_P8_Bio148 (LewisLabUCSD/iCHO3K), a genome-scale metabolic model of an organism or community that the file does not name. It holds 35 reactions and 45 genes.

1. Galactosylceramide Sulfotransferase
   d-galactosyl-n-acylsphingosine + 3'-phosphoadenosine 5'-phosphosulfate; (2r,3s,4r,5r)-5-(6-amino-9h-purin-9-yl)-4-hydroxy-2-({[(sulfonatooxy)phosphinato]oxy}methyl)oxolan-3-yl phosphate → H+ + sulfatide galactocerebroside + adenosine 3',5'-bismonophosphate  (lysosome)
   Genes: Gal3st1

2. Galactosylceramidase
   h2o + d-galactosyl-n-acylsphingosine → d-glucose + n-acylsphingosine  (lysosome)
   Genes: Galc

3. Beta-Galactoside Alpha-2, 3-Sialyltransferase
   cmp-n-acetylneuraminate + gibberellin a1(1-) → H+ + cmp c9h12n3o8p + gm1b  (cytosol)
   Genes: LOC113830741 or St3gal4 or St3gal2

4. HMR 0823
   cmp-n-acetylneuraminate + gm1b → H+ + cmp c9h12n3o8p + n-acetylneuraminosyl-d-galactosyl-n-acetyl-d-galactosaminyl-(n-acetylneuraminosyl)-d-galactosyl-d-glucosylceramide dianion  (cytosol)
   Genes: St6galnac5 or St6galnac4 or St6galnac6 or St6galnac3

5. Beta-Galactosidase
   h2o + gibberellin a1(1-) → d-galactose + gibberellin a2  (cytosol)
   Genes: Lct or Glb1l or Glb1

6. Lactosylceramide Alpha-2, 3-Sialyltransferase
   cmp-n-acetylneuraminate + gibberellin a2 → H+ + cmp c9h12n3o8p + n-acetyl-beta-d-galactosaminyl-(1->4)-[alpha-n-acetylneuraminosyl-(2->3)]-beta-d-galactosyl-beta-d-glucosyl-(1<->1)-ceramide anion  (cytosol)
   Genes: LOC113836690 or St3gal5

7. Beta-N-Acetylhexosaminidase
   h2o + n-acetyl-beta-d-galactosaminyl-(1->4)-[alpha-n-acetylneuraminosyl-(2->3)]-beta-d-galactosyl-beta-d-glucosyl-(1<->1)-ceramide anion → n-acetyl-d-galactosamine + alpha-n-acetylneuraminosyl-(2->3)-beta-d-galactosyl-(1->4)-beta-d-glucosylceramide(1-); gm3  (cytosol)
   Genes: LOC100756663 or LOC100756951 or LOC100766960 or Hexd or Hexa

8. Exo-Alpha-Sialidase
   h2o + alpha-n-acetylneuraminosyl-(2->3)-beta-d-galactosyl-(1->4)-beta-d-glucosylceramide(1-); gm3 → n-acetylneuraminate + galactosyl glucosyl ceramide  (cytosol)
   Genes: Neu2 or Neu3 or Neu4 or Neu1

9. Lactosylceramide Alpha-2, 3-Sialyltransferase
   cmp-n-acetylneuraminate + galactosyl glucosyl ceramide → H+ + cmp c9h12n3o8p + alpha-n-acetylneuraminosyl-(2->3)-beta-d-galactosyl-(1->4)-beta-d-glucosylceramide(1-); gm3  (cytosol)
   Genes: St3gal5

10. (N-Acetylneuraminyl)-Galactosylglucosylceramide N-Acetylgalactosaminyltransferase
   udp-n-acetyl-d-galactosamine + alpha-n-acetylneuraminosyl-(2->3)-beta-d-galactosyl-(1->4)-beta-d-glucosylceramide(1-); gm3 → H+ + udp c9h11n2o12p2 + n-acetyl-beta-d-galactosaminyl-(1->4)-[alpha-n-acetylneuraminosyl-(2->3)]-beta-d-galactosyl-beta-d-glucosyl-(1<->1)-ceramide anion  (cytosol)
   Genes: B4galnt1

11. Alpha-N-Acetylneuraminate Alpha-2, 8-Sialyltransferase
   cmp-n-acetylneuraminate + n-acetyl-beta-d-galactosaminyl-(1->4)-[alpha-n-acetylneuraminosyl-(2->3)]-beta-d-galactosyl-beta-d-glucosyl-(1<->1)-ceramide anion → H+ + cmp c9h12n3o8p + gd2  (cytosol)
   Genes: St8sia1

12. Ganglioside Galactosyltransferase
   udpgalactose + gd2 → H+ + udp c9h11n2o12p2 + gd1b  (cytosol)
   Genes: B3galt4 or B3galt4

13. Beta-Galactoside Alpha-2, 3-Sialyltransferase
   cmp-n-acetylneuraminate + gd1b → H+ + cmp c9h12n3o8p + gt1b  (cytosol)
   Genes: LOC113830741 or St3gal4 or St3gal2

14. HMR 0846
   cmp-n-acetylneuraminate + gt1b → H+ + cmp c9h12n3o8p + gq1b  (cytosol)
   Genes: St8sia5

15. Exo-Alpha-Sialidase
   h2o + gq1b → n-acetylneuraminate + gt1b  (cytosol)
   Genes: Neu2 or Neu3 or Neu1

16. Alpha-N-Acetylneuraminate Alpha-2, 8-Sialyltransferase
   cmp-n-acetylneuraminate + alpha-n-acetylneuraminosyl-(2->3)-beta-d-galactosyl-(1->4)-beta-d-glucosylceramide(1-); gm3 → H+ + cmp c9h12n3o8p + gd3  (cytosol)
   Genes: St8sia1

17. Lactosylceramide 1, 3-N-Acetyl-Beta-D-Glucosaminyltransferase
   udp-n-acetyl-d-glucosamine + galactosyl glucosyl ceramide → H+ + udp c9h11n2o12p2 + lactotriaosylceramide  (cytosol)
   Genes: B3gnt5

18. HMR 0875
   udpgalactose + lactotriaosylceramide → H+ + udp c9h11n2o12p2 + paragloboside  (cytosol)
   Genes: B4galt1 or B4galt2 or B4galt4 or B4galt3

19. N-Acetyllactosaminide Beta-1, 3-N-Acetylglucosaminyltransferase
   udp-n-acetyl-d-glucosamine + paragloboside → H+ + udp c9h11n2o12p2 + nlc5cer  (cytosol)
   Genes: B3gnt2 or B4gat1 or B3gnt4 or B3gnt3

20. HMR 0890
   udpgalactose + nlc5cer → H+ + udp c9h11n2o12p2 + nLc6Cer  (cytosol)
   Genes: B4galt1 or B4galt2 or B4galt4 or B4galt3

21. HMR_0898
   gdp-l-fucose + nLc6Cer → H+ + gdp c10h12n5o11p2 + vi2fuc-nlc6  (cytosol)
   Genes: Fut1 or LOC113836307

22. Fucosylgalactoside 3-Alpha-Galactosyltransferase
   udpgalactose + vi2fuc-nlc6 → H+ + udp c9h11n2o12p2 + (gal)4 (glc)1 (glcnac)2 (lfuc)1 (cer)1 (14)  (cytosol)
   Genes: Abo or Abo

23. Lactosylceramide Alpha-2, 3-Sialyltransferase
   cmp-n-acetylneuraminate + gibberellin a1(1-) → H+ + cmp c9h12n3o8p + ganglioside gm1  (cytosol)
   Genes: St3gal5

24. Beta-Galactosidase
   h2o + ganglioside gm1 → d-galactose + n-acetyl-beta-d-galactosaminyl-(1->4)-[alpha-n-acetylneuraminosyl-(2->3)]-beta-d-galactosyl-beta-d-glucosyl-(1<->1)-ceramide anion  (cytosol)
   Genes: Lct or Glb1l or Glb1

25. Beta-Galactoside Alpha-2, 3-Sialyltransferase
   cmp-n-acetylneuraminate + ganglioside gm1 → H+ + cmp c9h12n3o8p + n-acetylneuraminosyl-d-galactosyl-n-acetyl-d-galactosaminyl-(n-acetylneuraminosyl)-d-galactosyl-d-glucosylceramide dianion  (cytosol)
   Genes: LOC113830741 or St3gal4 or St3gal2

26. RE2677
   udpgalactose + n-acylsphingosine → H+ + udp c9h11n2o12p2 + d-galactosyl-n-acylsphingosine  (Golgi apparatus)
   Genes: LOC100757466

27. Alpha-Galactosidase
   h2o + trihexosyl ceramide → d-galactose + galactosyl glucosyl ceramide  (cytosol)
   Genes: Gla

28. Globotriaosylceramide 3-Beta-N-Acetylgalactosaminyltransferase
   trihexosyl ceramide + udp-n-acetyl-d-galactosamine → H+ + udp c9h11n2o12p2 + globoside  (cytosol)
   Genes: B3galnt1

29. Beta-N-Acetylhexosaminidase
   h2o + globoside → n-acetyl-d-galactosamine + trihexosyl ceramide  (cytosol)
   Genes: LOC100756663 or LOC100756951 or LOC100766960 or Hexd or Hexa

30. Globoside Alpha-N-Acetylgalactosaminyltransferase
   globoside + udp-n-acetyl-d-galactosamine → H+ + udp c9h11n2o12p2 + n-acetyl-d-galactosaminyl-n-acetyl-d-galactosaminyl-1,3-d-galactosyl-1,4-d-galactosyl-1,4-d-glucosylceramide  (cytosol)
   Genes: Gbgt1

31. Alpha-N-Acetylgalactosaminidase
   h2o + n-acetyl-d-galactosaminyl-n-acetyl-d-galactosaminyl-1,3-d-galactosyl-1,4-d-galactosyl-1,4-d-glucosylceramide → n-acetyl-d-galactosamine + globoside  (cytosol)
   Genes: Naga

32. Globotriaosylceramide 3-Beta-N-Acetylgalactosaminyltransferase
   udp-n-acetyl-d-galactosamine + trihexosyl ceramide → H+ + udp c9h11n2o12p2 + globoside  (lysosome)
   Genes: B3galnt1

33. Beta-N-Acetylhexosaminidase
   h2o + globoside → n-acetyl-d-galactosamine + trihexosyl ceramide  (lysosome)
   Genes: LOC100756663 or LOC100756951 or LOC100766960 or Hexd or Hexa

34. HMR 0835
   gm2a + n-acetyl-beta-d-galactosaminyl-(1->4)-[alpha-n-acetylneuraminosyl-(2->3)]-beta-d-galactosyl-beta-d-glucosyl-(1<->1)-ceramide anion → gm2a:gm2-ganglioside  (lysosome)
   Genes: Gm2a

35. Beta-N-Acetylhexosaminidase
   h2o + gm2a:gm2-ganglioside → gm2a + n-acetyl-d-galactosamine + alpha-n-acetylneuraminosyl-(2->3)-beta-d-galactosyl-(1->4)-beta-d-glucosylceramide(1-); gm3  (lysosome)
   Genes: LOC100756663 or LOC100756951 or LOC100766960 or Hexd or Hexa

Genes: Gal3st1, Galc, Gla, B3galnt1, LOC100756663, LOC100756951, LOC100766960, Hexd, Hexa, Gbgt1, Naga, LOC113830741, St3gal4, St3gal2, Lct, Glb1l, Glb1, St3gal5, St6galnac5, St6galnac4, St6galnac6, St6galnac3, Neu2, Neu3, Neu4, Neu1, B4galnt1, Gm2a, St8sia1, B3galt4, St8sia5, LOC113836690, B3gnt5, B4galt1, B4galt2, B4galt4, B4galt3, B3gnt2, B4gat1, B3gnt4, B3gnt3, Fut1, LOC113836307, Abo, LOC100757466